One subsystem of AGORA2 Enterococcus faecium E1293, a genome-scale metabolic model of Enterococcus faecium E1293, version 2.01: 4 reactions and 2 genes.

- glycochenodeoxycholate + H2O → chenodeoxycholate + Glycine + H+ in the extracellular space. Glycochenodeoxycholate hydrolysis by bile salt hydrolase (EC 3.5.1.24), encoded by 1138893.3.1076.peg or 1138893.3.955.peg.
- glycocholate + H2O → Cholate + Glycine + H+ in the extracellular space. Glycocholate hydrolysis by bile salt hydrolase (EC 3.5.1.24), encoded by 1138893.3.1076.peg or 1138893.3.955.peg.
- H2O + taurochenodeoxycholate → chenodeoxycholate + H+ + Taurine in the extracellular space. Taurochenodeoxycholate hydrolysis by bile salt hydrolase (EC 3.5.1.24, EC 3.5.1.74), encoded by 1138893.3.1076.peg or 1138893.3.955.peg.
- H2O + taurocholate → Cholate + H+ + Taurine in the extracellular space. Taurocholate hydrolysis by bile salt hydrolase (EC 3.5.1.24), encoded by 1138893.3.1076.peg or 1138893.3.955.peg.

Subsystem: Bile acid metabolism